One subsystem of AGORA2 Escherichia coli NCCP15658, a genome-scale metabolic model of Escherichia coli NCCP15658, version 2.01: 3 reactions and 7 genes.

reaction | equation | compartment | EC | gene rule | PMID
3-Sulfoalanine Carboxy-Lyase | L-cysteate(1-) + H+ => CO2 + Taurine | cytosol | 4.1.1.15, 4.1.1.29 | WP_000978640.1 or WP_001295380.1 | -
L-arginine:taurine amidinotransferase | L-arginine + Taurine <=> Ornithine + Taurocyamine | cytosol | - | WAI_RS0104590 or WAI_RS0100045 or WAI_RS0124255 or WAI_RS0116175 | -
Hypotaurine:NAD+ Oxidoreductase | H2O + Hypotaurine + NAD+ <=> H+ + NADH + Taurine | cytosol | - | WP_000160811.1 | -

Subsystem: Taurine and hypotaurine metabolism